One subsystem of EhepatopenaeiTH1 (maureencarey/paradigm), a genome-scale metabolic model of an organism or community that the file does not name: 5 reactions and 3 genes.
The model file names no subsystems; reactions are grouped by the subsystem or pathway that their identifiers have in BiGG, VMH, KEGG or MetaCyc, so a group may be only a fragment of its pathway.

1. Copper (Cu +1) ABC transporter (periplasm), EC 3.6.3.54
   ATP [cytoplasm] + Cu+ [cytoplasm] + H2O [cytoplasm] -> ADP [cytoplasm] + Cu+ [extracellular] + H+ [cytoplasm] + Phosphate [cytoplasm]
   Genes: EHP00_1933-t39_1-p1 or EHP00_2158-t39_1-p1

2. Tungstate transport via ABC system (periplasm), EC 3.6.3.55
   ATP [cytoplasm] + H2O [cytoplasm] + Tungstate [extracellular] -> ADP [cytoplasm] + H+ [cytoplasm] + Phosphate [cytoplasm] + Tungstate [cytoplasm]
   Genes: EHP00_1989-t39_1-p1

3. Glycosyl transferase
   Enterobactin monoglycosylated + UDPglucose -> H+ + Salmochelin-S4 + UDP  (cytoplasm)

4. Salmochelin S4 Fe III binding spontaneous
   Iron (Fe3+) + Salmochelin-S4 -> Salmochelin-S4-Fe-III  (extracellular)

5. Salmochelin S4 Fe III transport via ABC system periplasm
   ATP [cytoplasm] + H2O [cytoplasm] + Salmochelin-S4-Fe-III [extracellular] -> ADP [cytoplasm] + H+ [cytoplasm] + Phosphate [cytoplasm] + Salmochelin-S4-Fe-III [cytoplasm]

Genes: EHP00_1933-t39_1-p1, EHP00_2158-t39_1-p1, EHP00_1989-t39_1-p1

Subsystem: Inorganic Ion Transport and Metabolism